Inositol phosphate metabolism - Escherichia coli O7:K1 IAI39 (ExPEC)
KEGG pathway ect00562
Organism: Escherichia coli O7:K1 IAI39 (ExPEC) (Prokaryotes > Bacteria > Enterobacteria > Escherichia)
The steps and any description are KEGG's general ones. This genome's genes are matched to them by orthology.
Class: Metabolism > Carbohydrate metabolism

Reactions:
- 1D-myo-Inositol 3-phosphate => myo-Inositol. 1D-myo-Inositol 3-phosphate + H2O <=> myo-Inositol + Orthophosphate (R01187, EC 3.1.3.25). Catalysed by myo-inositol-1(or 4)-monophosphatase: suhB (ECIAI39_2734).
- Inositol 1-phosphate => myo-Inositol. Inositol 1-phosphate + H2O <=> myo-Inositol + Orthophosphate (R01185, EC 3.1.3.25). Catalysed by myo-inositol-1(or 4)-monophosphatase: suhB.
- Glycerone phosphate => D-Glyceraldehyde 3-phosphate. D-Glyceraldehyde 3-phosphate <=> Glycerone phosphate (R01015, EC 5.3.1.1). Catalysed by triosephosphate isomerase (TIM): tpiA (ECIAI39_3077).
- myo-Inositol 4-phosphate => myo-Inositol. myo-Inositol 4-phosphate + H2O <=> myo-Inositol + Orthophosphate (R01186, EC 3.1.3.25). Catalysed by myo-inositol-1(or 4)-monophosphatase: suhB.
- Phytic acid => Inositol 1,2,3,5,6-pentakisphosphate. Phytic acid + H2O <=> Inositol 1,2,3,5,6-pentakisphosphate + Orthophosphate (R03372, EC 3.1.3.26). Catalysed by 4-phytase / acid phosphatase: appA (ECIAI39_2166).
